One subsystem of 1262870.0 (lanl/friendlyNets), a genome-scale metabolic model of Dialister sp. CAG:486: 18 reactions and 14 genes.
The model file names no subsystems; reactions are grouped by the subsystem or pathway that their identifiers have in BiGG, VMH, KEGG or MetaCyc, so a group may be only a fragment of its pathway.

1. L-Cysteine:2-oxoglutarate aminotransferase, EC 2.6.1.1, 2.6.1.3
   2-Oxoglutarate + L-Cysteine ⇌ Mercaptopyruvate + L-Glutamate  (cytosol)
   Genes: CDA50011.1 or CDA50284.1 or CDA47023.1

2. O-acetyl-L-homoserine:hydrogen sulfide S-(3-amino-3-carboxypropyl)transferase, EC 2.5.1.49, 4.2.99.10
   H2S + O-Acetyl-L-homoserine → Acetate + Homocysteine  (cytosol)
   Genes: CDA48474.1

3. O-Acetyl-L-homoserine succinate-lyase (adding cysteine), EC 2.5.1.48
   L-Cysteine + O-Acetyl-L-homoserine ⇌ Acetate + H+ + Cystathionine  (cytosol)
   Genes: CDA48142.1

4. RXN-721
   L-Cysteine + O-Acetyl-L-homoserine ⇌ (2R)-2-azaniumyl-4-{[(2R)-2-azaniumyl-2-carboxylatoethyl]sulfanyl}butanoate + Acetate + H+  (cytosol)
   Genes: CDA48142.1

5. O-Succinyl-L-homoserine succinate-lyase (adding cysteine), EC 2.5.1.48, 4.2.99.9
   L-Cysteine + O-Succinyl-L-homoserine ⇌ Succinate + H+ + (2R)-2-azaniumyl-4-{[(2R)-2-azaniumyl-2-carboxylatoethyl]sulfanyl}butanoate  (cytosol)
   Genes: CDA48142.1 or CDA48474.1

6. 5-Methyltetrahydrofolate:L-homocysteine S-methyltransferase, EC 2.1.1.13
   Homocysteine + 5-Methyltetrahydrofolate ⇌ L-Methionine + Tetrahydrofolate  (cytosol)
   Genes: CDA49075.1

7. ATP:L-methionine S-adenosyltransferase, EC 2.5.1.6
   H2O + ATP + L-Methionine → Phosphate + PPi + S-Adenosyl-L-methionine + H+  (cytosol)
   Genes: CDA49262.1

8. S-adenosyl-L-methionine carboxy-lyase [(5-deoxy-5-adenosyl)(3-aminopropyl)methylsulfonium-forming], EC 4.1.1.50
   S-Adenosyl-L-methionine + H+ → CO2 + S-Adenosylmethioninamine  (cytosol)
   Genes: CDA46885.1

9. S-Adenosylmethioninamine:putrescine 3-aminopropyltransferase, EC 2.5.1.16
   S-Adenosylmethioninamine + Putrescine → Spermidine + H+ + 5-Methylthioadenosine  (cytosol)
   Genes: CDA50301.1

10. S-methyl-5'-thioadenosine:phosphate S-methyl-5-thio-alpha-D-ribosyl-transferase, EC 2.4.2.28
   5-Methylthioadenosine + Phosphate ⇌ Adenine + methylthioribose-1-phosphate  (cytosol)
   Genes: CDA50113.1

11. 5-Methylthio-5-deoxy-D-ribose-1-phosphate ketol-isomerase, EC 5.3.1.23
   methylthioribose-1-phosphate ⇌ methylthioribulose-1-phosphate  (cytosol)
   Genes: CDA50114.1

12. S-adenosyl-L-methionine:premithramycin-A3' C-methyltransferase, EC 2.1.1.-
   S-Adenosyl-L-methionine → S-Adenosyl-homocysteine + H+  (cytosol)

13. S-Adenosyl-L-homocysteine hydrolase, EC 3.3.1.1
   H2O + S-Adenosyl-homocysteine ⇌ Homocysteine + Adenosine  (cytosol)
   Genes: CDA50115.1

14. L-methionine:oxidized-thioredoxin S-oxidoreductase, EC 1.8.4.13, 1.8.4.14
   H2O + L-Methionine + trdox ⇌ L-Methionine S-oxide + trdrd  (cytosol)
   Genes: CDA47425.1

15. O-acetyl-L-homoserine acetate-lyase (L-homocysteine forming)
   H2S2O3 + O-Acetyl-L-homoserine + trdrd → Sulfite + trdox + Acetate + H+ + Homocysteine  (cytosol)
   Genes: CDA48474.1

16. Succinyl-CoA:L-homoserine O-succinyltransferase, EC 2.3.1.46
   Succinyl-CoA + L-Homoserine → CoA + O-Succinyl-L-homoserine  (cytosol)
   Genes: CDA46927.1

17. O4-succinyl-L-homoserine:hydrogen sulfide S-(3-amino-3-carboxypropyl)transferase, EC 2.5.1.-, 2.5.1.48
   H2S + O-Succinyl-L-homoserine → Homocysteine + Succinate  (cytosol)
   Genes: CDA48142.1 or CDA48474.1

18. O-Succinyl-L-homoserine succinate-lyase (deaminating; 2-oxobutanoate-forming), EC 2.5.1.48, 4.3.1.-
   H2O + O-Succinyl-L-homoserine → 2-Oxobutyrate + NH3 + Succinate + H+  (cytosol)
   Genes: CDA48142.1

Subsystem: Cysteine and methionine metabolism